SRR9221915.asm1 (Gibbons-Lab/2021_microbiome_course_data): Valine, leucine and isoleucine degradation
Organism: an organism or community that the file does not name
9 reactions and 5 genes.
The model file names no subsystems; reactions are grouped by the subsystem or pathway that their identifiers have in BiGG, VMH, KEGG or MetaCyc, so a group may be only a fragment of its pathway.

1. 3-hydroxyacyl-CoA dehydratase (3-hydroxyisobutyryl-CoA) (mitochondria) (ECOAH12), EC 4.2.1.17
   2-Methylprop-2-enoyl-CoA + H2O -> (S)-3-Hydroxyisobutyryl-CoA  (cytosol)
   Genes: k141_54_475

2. 2 Methylprop 2 enoyl CoA  2 Methylbut 2 enoyl CoA (ECOAH9ir), EC 4.2.1.17
   Trans-2-Methylbut-2-enoyl-CoA + H2O -> (S)-3-Hydroxy-2-methylbutyryl-CoA  (cytosol)
   Genes: k141_54_475

3. 3 hydroxyacyl CoA dehydrogenase  2 Methylacetoacetyl CoA (HACD9), EC 1.1.1.178, 1.1.1.35
   (S)-3-Hydroxy-2-methylbutyryl-CoA + NAD+ <-> 2-Methyl-3-acetoacetyl-CoA + H+ + NADH  (cytosol)
   Genes: k141_54_123 or k141_54_475

4. 2-Methylacetyl-CoA thiolase (MACCOAT), EC 2.3.1.16, 2.3.1.9
   2-Methyl-3-acetoacetyl-CoA + CoA -> Acetyl-CoA + Propanoyl-CoA  (cytosol)
   Genes: k141_54_197

5. Methylcrotonoyl-CoA carboxylase (MCCC), EC 6.4.1.4
   3-Methylbut-2-enoyl-CoA + ATP + Bicarbonate -> 3-Methylglutaconyl-CoA + ADP + H+ + Phosphate  (cytosol)
   Genes: k141_39_32

6. Methylglutaconyl-CoA hydratase (MGCH), EC 4.2.1.18
   3-Methylglutaconyl-CoA + H2O <-> Hydroxymethylglutaryl CoA  (cytosol)

7. 2-oxoisovalerate dehydrogenase (acylating; 4-methyl-2-oxopentaoate) (OIVD1r), EC 1.2.1.25
   4-Methyl-2-oxopentanoate + CoA + NAD+ <-> CO2 + Isovaleryl-CoA + NADH  (cytosol)
   Genes: k141_47_54

8. 2-oxoisovalerate dehydrogenase (acylating; 3-methyl-2-oxobutanoate) (OIVD2), EC 1.2.1.25
   3-Methyl-2-oxobutanoate + CoA + NAD+ -> CO2 + Isobutyryl-CoA + NADH  (cytosol)
   Genes: k141_47_54

9. 2-oxoisovalerate dehydrogenase (acylating; 3-methyl-2-oxopentanoate) (OIVD3), EC 1.2.1.25
   (S)-3-Methyl-2-oxopentanoate + CoA + NAD+ -> 2-Methylbutanoyl-CoA + CO2 + NADH  (cytosol)
   Genes: k141_47_54